Lactobacillus salivarius strain 866_LSAL (Tjmoutinho/Lactobacillus): Phenylalanine metabolism
Organism: Ligilactobacillus salivarius
4 reactions and 5 genes.
The model file names no subsystems; reactions are grouped by the subsystem or pathway that their identifiers have in BiGG, VMH, KEGG or MetaCyc, so a group may be only a fragment of its pathway.

1. 2-phenylacetamide amidohydrolase (rxn01843_c), EC 3.5.1.4
   H2O + H+ + 2-Phenylacetamide ⇌ NH3 + PACT  (cytosol)
   Genes: 1624_._27_._peg_._1849

2. acetaldehyde:NAD+ oxidoreductase (CoA-acetylating) (rxn00171_c), EC 1.2.1.10
   NAD + CoA + Acetaldehyde ⇌ NADH + Acetyl-CoA + H+  (cytosol)
   Genes: 1624_._27_._peg_._1825

3. (S)-3-hydroxyacyl-CoA:NAD+ oxidoreductase (rxn04750_c), EC 1.1.1.157, 1.1.1.35
   NAD + 4 H+ + (3S)-3-Hydroxyadipyl-CoA ⇌ NADH + 3-Oxoadipyl-CoA  (cytosol)
   Genes: (1624_._27_._peg_._1558 or 1624_._27_._peg_._1559) or (1624_._27_._peg_._1558 or 1624_._27_._peg_._1559)

4. L-Phenylalanine:2-oxoglutarate aminotransferase (rxn00493_c), EC 2.6.1.1, 2.6.1.5, 2.6.1.57
   2-Oxoglutarate + L-Phenylalanine ⇌ L-Glutamate + Phenylpyruvate  (cytosol)
   Genes: 1624_._27_._peg_._1014

Genes: 1624_._27_._peg_._1849, 1624_._27_._peg_._1825, 1624_._27_._peg_._1558, 1624_._27_._peg_._1559, 1624_._27_._peg_._1014